One subsystem of AGORA2 Streptococcus agalactiae MRI Z1 217, a genome-scale metabolic model of Streptococcus agalactiae MRI Z1 217, version 2.01: 4 reactions and 4 genes.

1. GTP Cyclohydrolase I, EC 3.5.4.16
   GTP + H2O → 7,8-dihydroneopterin 3-triphosphate(4-) + Formate + H+  (cytosol)
   Genes: 1154880.3.103_1.peg

2. Tetrahydrobiopterin-4A-Carbinolamine Dehydratase
   4a-hydroxytetrahydrobiopterin → 6,7-dihydrobiopterin + H2O  (cytosol)
   Genes: WP_000403405.1

3. 6, 7-Dihydropteridine Reductase, EC 1.5.1.34
   6,7-dihydrobiopterin + H+ + NADH → NAD+ + 5,6,7,8-tetrahydrobiopterin  (cytosol)
   Genes: SAG0165_RS20910 or SAG0165_RS22000

4. NADPH:6, 7-Dihydropteridine Oxidoreductase Ec:1.5.1.34
   6,7-dihydrobiopterin + H+ + NADPH → NADP+ + 5,6,7,8-tetrahydrobiopterin  (cytosol)
   Genes: SAG0165_RS22000 or SAG0165_RS20910

Genes: SAG0165_RS20910, SAG0165_RS22000, 1154880.3.103_1.peg, WP_000403405.1

Subsystem: Tetrahydrobiopterin metabolism